A KEGG organism pathway
Organism: Xiphophorus couchianus (Monterrey platyfish) (Eukaryotes > Animals > Fishes > other Teleostei)
Projected from a reference pathway through KEGG orthologs, so not all of it need apply to this organism.

[Reaction sequence 1]
(1) ADP => dADP. dADP + Thioredoxin disulfide + H2O <=> Thioredoxin + ADP (R02017, EC 1.17.4.1). Catalysed by ribonucleoside-diphosphate reductase subunit M1: 114133288, 114152927; ribonucleoside-diphosphate reductase subunit M2: rrm2b (114155613), rrm2 (114159077).
(2) dADP <=> dATP. ATP + dADP <=> ADP + dATP (R01137, EC 2.7.4.6). Catalysed by nucleoside-diphosphate kinase: 114150747, nme7 (114151516), nme6 (114159097), 114159786, nme3 (114159791), nme4 (114160192); adenylate/nucleoside-diphosphate kinase: ak9 (114158136).
(3) New starting compound: GDP => dGDP. dGDP + Thioredoxin disulfide + H2O <=> GDP + Thioredoxin (R02019, EC 1.17.4.1). Catalysed by ribonucleoside-diphosphate reductase subunit M1: 114133288, 114152927; ribonucleoside-diphosphate reductase subunit M2: rrm2b, rrm2.
(4) dGDP <=> dGTP. ATP + dGDP <=> ADP + dGTP (R01857, EC 2.7.4.6). Catalysed by nucleoside-diphosphate kinase: 114150747, nme7, nme6, 114159786, nme3, nme4; adenylate/nucleoside-diphosphate kinase: ak9.
(5) New starting compound: CDP => dCDP. dCDP + Thioredoxin disulfide + H2O <=> Thioredoxin + CDP (R02024, EC 1.17.4.1). Catalysed by ribonucleoside-diphosphate reductase subunit M1: 114133288, 114152927; ribonucleoside-diphosphate reductase subunit M2: rrm2b, rrm2.
(6) dCDP <=> dCTP. ATP + dCDP <=> ADP + dCTP (R02326, EC 2.7.4.6). Catalysed by nucleoside-diphosphate kinase: 114150747, nme7, nme6, 114159786, nme3, nme4; adenylate/nucleoside-diphosphate kinase: ak9.
(7) New starting compound: UDP <=> dUDP. dUDP + Thioredoxin disulfide + H2O <=> Thioredoxin + UDP (R02018, EC 1.17.4.1). Catalysed by ribonucleoside-diphosphate reductase subunit M1: 114133288, 114152927; ribonucleoside-diphosphate reductase subunit M2: rrm2b, rrm2.
(8) dUDP <=> dUTP. ATP + dUDP <=> ADP + dUTP (R02331, EC 2.7.4.6). Catalysed by nucleoside-diphosphate kinase: 114150747, nme7, nme6, 114159786, nme3, nme4; adenylate/nucleoside-diphosphate kinase: ak9.

[Reaction sequence 2]
(1) AMP => IMP. AMP + H2O <=> IMP + Ammonia (R00181, EC 3.5.4.6). Catalysed by AMP deaminase: ampd2a (114135319), ampd3a (114143777), ampd2b (114147733), ampd1 (114147973), ampd3b (114150591).
(2) IMP => Inosine. IMP + H2O <=> Inosine + Orthophosphate (R01126, EC 3.1.3.5). Catalysed by 5'-nucleotidase: 114134727, nt5c2a (114137422), nt5c2b (114145619), nt5c2l1 (114150039), 114151612, nt5m (114152160), nt5c1aa (114156599), 114158808; 5'-nucleotidase: nt5e (114158963).
(3) From the substrate of step 1: AMP => Adenosine. AMP + H2O <=> Adenosine + Orthophosphate (R00183, EC 3.1.3.5). Catalysed by 5'-nucleotidase: 114134727, nt5c2a, nt5c2b, nt5c2l1, 114151612, nt5m, nt5c1aa, 114158808; 5'-nucleotidase: nt5e.
(4) Adenosine => Inosine. Adenosine + H2O <=> Inosine + Ammonia (R01560, EC 3.5.4.4). Catalysed by adenosine deaminase: ada (114140371); purine-nucleoside/S-methyl-5'-thioadenosine phosphorylase / adenosine deaminase: lacc1 (114147724); adenosine deaminase CECR1: 114137187, ada2a (114149894).
(5) Inosine <=> Hypoxanthine. Inosine + Orthophosphate <=> Hypoxanthine + alpha-D-Ribose 1-phosphate (R01863, EC 2.4.2.1). Catalysed by purine-nucleoside phosphorylase: pnp6 (114134661), pnp4a (114134948), pnp4b (114140150), pnp5b (114146406), pnp5a (114157276); purine-nucleoside/S-methyl-5'-thioadenosine phosphorylase / adenosine deaminase: lacc1.
(6) Hypoxanthine => Xanthine. Hypoxanthine + NAD+ + H2O <=> Xanthine + NADH + H+ (R01768, EC 1.17.1.4). Catalysed by xanthine dehydrogenase/oxidase: xdh (114140507). Alternatively: Hypoxanthine + Oxygen + H2O <=> Xanthine + Hydrogen peroxide (R01769, EC 1.17.3.2). Catalysed by xanthine dehydrogenase/oxidase: xdh.
(7) Xanthine => Urate. Xanthine + NAD+ + H2O <=> Urate + NADH + H+ (R02103, EC 1.17.1.4). Catalysed by xanthine dehydrogenase/oxidase: xdh. Alternatively: Xanthine + H2O + Oxygen <=> Urate + Hydrogen peroxide (R02107, EC 1.17.3.2). Catalysed by xanthine dehydrogenase/oxidase: xdh.

[Reaction sequence 3]
(1) UDP <=> dUDP. Reaction R02018 (114133288, 114152927, rrm2b, rrm2), as in step 7 of reaction sequence 1.
(2) dUDP <=> dUTP. Reaction R02331 (114150747, nme7, nme6, 114159786, nme3, nme4, ak9), as in step 8 of reaction sequence 1.
(3) dUTP => dUMP. dUTP + H2O <=> dUMP + Diphosphate (R02100, EC 3.6.1.23). Catalysed by dUTP diphosphatase: dut (114142633).
(4) dUMP => dTMP. dUMP + 5,10-Methylenetetrahydrofolate <=> Dihydrofolate + dTMP (R02101, EC 2.1.1.45). Catalysed by thymidylate synthase: tyms (114137128).
(5) dTMP => dTDP. ATP + dTMP <=> ADP + dTDP (R02094, EC 2.7.4.9). Catalysed by dTMP kinase: dtymk (114151258).
(6) dTDP <=> dTTP. ATP + dTDP <=> ADP + dTTP (R02093, EC 2.7.4.6). Catalysed by nucleoside-diphosphate kinase: 114150747, nme7, nme6, 114159786, nme3, nme4; adenylate/nucleoside-diphosphate kinase: ak9.

[Reaction sequence 4]
(1) IMP => N6-(1,2-Dicarboxyethyl)-AMP. GTP + IMP + L-Aspartate <=> GDP + Orthophosphate + N6-(1,2-Dicarboxyethyl)-AMP (R01135, EC 6.3.4.4). Catalysed by adenylosuccinate synthase: adss1 (114134842), adss2 (114138606), adss2l (114152690).
(2) N6-(1,2-Dicarboxyethyl)-AMP => AMP. N6-(1,2-Dicarboxyethyl)-AMP <=> Fumarate + AMP (R01083, EC 4.3.2.2). Catalysed by adenylosuccinate lyase: adsl (114160295).
(3) AMP <=> ADP. ATP + AMP <=> 2 ADP (R00127, EC 2.7.4.3). Catalysed by adenylate kinase: ak7b (114133811), ak8 (114144516), ak5 (114146615), ak1 (114149353), ak4 (114150777), ak2 (114155569), 114158376; adenylate kinase: ak6 (114155066); adenylate/nucleoside-diphosphate kinase: ak9. Alternatively: Nucleoside triphosphate + AMP <=> NDP + ADP (R00333, EC 2.7.4.10). Catalysed by nucleoside-triphosphate--adenylate kinase: ak3 (114149545).
(4) ADP <=> ATP. ATP + NDP <=> ADP + Nucleoside triphosphate (R00331, EC 2.7.4.6). Catalysed by nucleoside-diphosphate kinase: 114150747, nme7, nme6, 114159786, nme3, nme4; adenylate/nucleoside-diphosphate kinase: ak9.

[Reaction sequence 5]
(1) IMP => Xanthosine 5'-phosphate. IMP + NAD+ + H2O <=> Xanthosine 5'-phosphate + NADH + H+ (R01130, EC 1.1.1.205). Catalysed by IMP dehydrogenase: impdh1a (114136685), impdh2 (114138300), impdh1b (114160817).
(2) Xanthosine 5'-phosphate => GMP. ATP + Xanthosine 5'-phosphate + Ammonia <=> AMP + Diphosphate + GMP (R01230, EC 6.3.5.2). Catalysed by GMP synthase (glutamine-hydrolysing): gmps (114161898). Alternatively: ATP + Xanthosine 5'-phosphate + L-Glutamine + H2O <=> AMP + Diphosphate + GMP + L-Glutamate (R01231, EC 6.3.5.2). Catalysed by GMP synthase (glutamine-hydrolysing): gmps.
(3) GMP <=> GDP. ATP + GMP <=> ADP + GDP (R00332, EC 2.7.4.8). Catalysed by guanylate kinase: guk1a (114146481), guk1b (114151398).
(4) GDP <=> GTP. ATP + GDP <=> ADP + GTP (R00330, EC 2.7.4.6). Catalysed by nucleoside-diphosphate kinase: 114150747, nme7, nme6, 114159786, nme3, nme4; adenylate/nucleoside-diphosphate kinase: ak9.

[Reaction sequence 6]
(1) UMP <=> UDP. ATP + UMP <=> ADP + UDP (R00158, EC 2.7.4.14). Catalysed by UMP-CMP kinase: cmpk1 (114146793); UMP-CMP kinase 2, mitochondrial: cmpk2 (114134726).
(2) UDP <=> UTP. ATP + UDP <=> ADP + UTP (R00156, EC 2.7.4.6). Catalysed by nucleoside-diphosphate kinase: 114150747, nme7, nme6, 114159786, nme3, nme4; adenylate/nucleoside-diphosphate kinase: ak9.
(3) UTP => CTP. ATP + UTP + Ammonia <=> ADP + Orthophosphate + CTP (R00571, EC 6.3.4.2). Catalysed by CTP synthase: ctps1a (114156440). Alternatively: ATP + UTP + L-Glutamine + H2O <=> ADP + Orthophosphate + CTP + L-Glutamate (R00573, EC 6.3.4.2). Catalysed by CTP synthase: ctps1a.
(4) CTP <=> CDP. ATP + CDP <=> ADP + CTP (R00570, EC 2.7.4.6). Catalysed by nucleoside-diphosphate kinase: 114150747, nme7, nme6, 114159786, nme3, nme4; adenylate/nucleoside-diphosphate kinase: ak9.

[Reaction sequence 7]
(1) GMP => Guanosine. GMP + H2O <=> Guanosine + Orthophosphate (R01227, EC 3.1.3.5). Catalysed by 5'-nucleotidase: 114134727, nt5c2a, nt5c2b, nt5c2l1, 114151612, nt5m, nt5c1aa, 114158808; 5'-nucleotidase: nt5e.
(2) Guanosine <=> Guanine. Guanosine + Orthophosphate <=> Guanine + alpha-D-Ribose 1-phosphate (R02147, EC 2.4.2.1). Catalysed by purine-nucleoside phosphorylase: pnp6, pnp4a, pnp4b, pnp5b, pnp5a; purine-nucleoside/S-methyl-5'-thioadenosine phosphorylase / adenosine deaminase: lacc1.
(3) Guanine => Xanthine. Guanine + H2O <=> Xanthine + Ammonia (R01676, EC 3.5.4.3). Catalysed by guanine deaminase: gda (114155053).
(4) Xanthine => Urate. Reaction R02103 (xdh), as in step 7 of reaction sequence 2. Alternatively: Reaction R02107 (xdh), as in step 7 of reaction sequence 2.

[Further reactions]
ADP => AMP. ADP + H2O <=> AMP + Orthophosphate (R00122, EC 3.6.1.5). Catalysed by apyrase: entpd3 (114141799), entpd1 (114151957).
Adenine <=> AMP. AMP + Diphosphate <=> Adenine + 5-Phospho-alpha-D-ribose 1-diphosphate (R00190, EC 2.4.2.7). Catalysed by adenine phosphoribosyltransferase: aprt (114137812).
Hypoxanthine => IMP. IMP + Diphosphate <=> Hypoxanthine + 5-Phospho-alpha-D-ribose 1-diphosphate (R01132, EC 2.4.2.8). Catalysed by hypoxanthine phosphoribosyltransferase: hprt1l (114135363), hprt1 (114139107).
GDP => GMP. GDP + H2O <=> GMP + Orthophosphate (R00328, EC 3.6.1.5, 3.6.1.6). Catalysed by apyrase: entpd3, entpd1; ectonucleoside triphosphate diphosphohydrolase 5/6: entpd5a (114134105), entpd6 (114138047), entpd5b (114158335); soluble calcium-activated nucleotidase 1: cant1b (114144359), cant1a (114159986); ectonucleoside triphosphate diphosphohydrolase 4: entpd4 (114155002).
GMP => IMP. IMP + Ammonia + NADP+ <=> GMP + NADPH + H+ (R01134, EC 1.7.1.7). Catalysed by GMP reductase: gmpr (114156533), gmpr2 (114156809).
Deoxyguanosine => dGMP. ATP + Deoxyguanosine <=> ADP + dGMP (R01967, EC 2.7.1.113). Catalysed by deoxycitidine/deoxyadenosine/deoxyguanosine kinase: dck (114149449), 114152520; deoxyguanosine kinase: 114154705.
dGMP => Deoxyguanosine. dGMP + H2O <=> Deoxyguanosine + Orthophosphate (R01968, EC 3.1.3.5, 3.1.3.89). Catalysed by 5'-nucleotidase: 114134727, nt5c2a, nt5c2b, nt5c2l1, 114151612, nt5m, nt5c1aa, 114158808; 5'-deoxynucleotidase: hddc2 (114158318); 5'-nucleotidase: nt5e.
Deoxyguanosine <=> Guanine. Deoxyguanosine + Orthophosphate <=> Guanine + 2-Deoxy-D-ribose 1-phosphate (R01969, EC 2.4.2.1). Catalysed by purine-nucleoside phosphorylase: pnp6, pnp4a, pnp4b, pnp5b, pnp5a.
Guanine => GMP. GMP + Diphosphate <=> Guanine + 5-Phospho-alpha-D-ribose 1-diphosphate (R01229, EC 2.4.2.8). Catalysed by hypoxanthine phosphoribosyltransferase: hprt1l, hprt1.
dGMP <=> dGDP. ATP + dGMP <=> ADP + dGDP (R02090, EC 2.7.4.8). Catalysed by guanylate kinase: guk1a, guk1b.
CDP => CMP. CDP + H2O <=> CMP + Orthophosphate (R00514, EC 3.6.1.5). Catalysed by apyrase: entpd3, entpd1.
UMP => Uridine. UMP + H2O <=> Uridine + Orthophosphate (R00963, EC 3.1.3.5). Catalysed by 5'-nucleotidase: 114134727, nt5c2a, nt5c2b, nt5c2l1, 114151612, nt5m, nt5c1aa, 114158808; 5'-nucleotidase: nt5e.
Uridine => UMP. ATP + Uridine <=> ADP + UMP (R00964, EC 2.7.1.48). Catalysed by uridine kinase: uckl1a (114141017), uckl1b (114143219), uck2b (114145922), uck1 (114150228), uck2a (114150470), 114158814.
Uridine => UMP. GTP + Uridine <=> GDP + UMP (R00968, EC 2.7.1.48). Catalysed by uridine kinase: uckl1a, uckl1b, uck2b, uck1, uck2a, 114158814.
Uridine <=> Uracil. Uridine + Orthophosphate <=> Uracil + alpha-D-Ribose 1-phosphate (R01876, EC 2.4.2.3). Catalysed by uridine phosphorylase: upp1 (114141993), upp2 (114147898).
CMP => Cytidine. CMP + H2O <=> Cytidine + Orthophosphate (R00511, EC 3.1.3.5, 3.1.3.91). Catalysed by 5'-nucleotidase: 114134727, nt5c2a, nt5c2b, nt5c2l1, 114151612, nt5m, nt5c1aa, 114158808; 5'-nucleotidase: nt5e; 7-methylguanosine nucleotidase: nt5c3a (114142117), nt5c3b (114159627).
Cytidine => CMP. ATP + Cytidine <=> ADP + CMP (R00513, EC 2.7.1.48). Catalysed by uridine kinase: uckl1a, uckl1b, uck2b, uck1, uck2a, 114158814.
CMP <=> CDP. ATP + CMP <=> ADP + CDP (R00512, EC 2.7.4.14). Catalysed by UMP-CMP kinase: cmpk1; UMP-CMP kinase 2, mitochondrial: cmpk2.
Cytidine => CMP. GTP + Cytidine <=> GDP + CMP (R00517, EC 2.7.1.48). Catalysed by uridine kinase: uckl1a, uckl1b, uck2b, uck1, uck2a, 114158814.
Cytidine => Uridine. Cytidine + H2O <=> Uridine + Ammonia (R01878, EC 3.5.4.5). Catalysed by cytidine deaminase: cdab (114135711), 114157287.
dCTP => dCMP. dCTP + H2O <=> dCMP + Diphosphate (R01668, EC 3.6.1.12). Catalysed by dCTP diphosphatase: dctpp1 (114143870).
dCMP => dUMP. dCMP + H2O <=> dUMP + Ammonia (R01663, EC 3.5.4.12). Catalysed by dCMP deaminase: dctd (114144448).
dUMP => dUDP. ATP + dUMP <=> ADP + dUDP (R02098, EC 2.7.4.9). Catalysed by dTMP kinase: dtymk.
dUMP => Deoxyuridine. dUMP + H2O <=> Deoxyuridine + Orthophosphate (R02102, EC 3.1.3.5, 3.1.3.89). Catalysed by 5'-nucleotidase: 114134727, nt5c2a, nt5c2b, nt5c2l1, 114151612, nt5m, nt5c1aa, 114158808; 5'-deoxynucleotidase: hddc2; 5'-nucleotidase: nt5e.
Deoxyuridine => dUMP. ATP + Deoxyuridine <=> ADP + dUMP (R02099, EC 2.7.1.21). Catalysed by thymidine kinase: tk2 (114137811), tk1 (114145175).
dCMP => Deoxycytidine. dCMP + H2O <=> Deoxycytidine + Orthophosphate (R01664, EC 3.1.3.5, 3.1.3.89). Catalysed by 5'-nucleotidase: 114134727, nt5c2a, nt5c2b, nt5c2l1, 114151612, nt5m, nt5c1aa, 114158808; 5'-deoxynucleotidase: hddc2; 5'-nucleotidase: nt5e.
Deoxycytidine => dCMP. ATP + Deoxycytidine <=> ADP + dCMP (R01666, EC 2.7.1.74). Catalysed by deoxycitidine/deoxyadenosine/deoxyguanosine kinase: dck, 114152520.
dCMP <=> dCDP. ATP + dCMP <=> ADP + dCDP (R01665, EC 2.7.4.14). Catalysed by UMP-CMP kinase: cmpk1; UMP-CMP kinase 2, mitochondrial: cmpk2.
Deoxycytidine => Deoxyuridine. Deoxycytidine + H2O <=> Deoxyuridine + Ammonia (R02485, EC 3.5.4.5). Catalysed by cytidine deaminase: cdab, 114157287.
dTMP => Thymidine. dTMP + H2O <=> Thymidine + Orthophosphate (R01569, EC 3.1.3.5, 3.1.3.89). Catalysed by 5'-nucleotidase: 114134727, nt5c2a, nt5c2b, nt5c2l1, 114151612, nt5m, nt5c1aa, 114158808; 5'-deoxynucleotidase: hddc2; 5'-nucleotidase: nt5e.
Thymidine => dTMP. ATP + Thymidine <=> ADP + dTMP (R01567, EC 2.7.1.21). Catalysed by thymidine kinase: tk2, tk1.
Thymidine <=> Thymine. Thymidine + Orthophosphate <=> Thymine + 2-Deoxy-D-ribose 1-phosphate (R01570, EC 2.4.2.4). Catalysed by thymidine phosphorylase: tymp (114133208).
dTDP => dTMP. dTDP + H2O <=> dTMP + Orthophosphate (R02092, EC 3.6.1.5). Catalysed by apyrase: entpd3, entpd1.
dTTP => dTDP. dTTP + H2O <=> dTDP + Orthophosphate (R02095, EC 3.6.1.5). Catalysed by apyrase: entpd3, entpd1.
dTTP => dTMP. dTTP + H2O <=> dTMP + Diphosphate (R11323, EC 3.6.1.9, 3.6.1.-). Catalysed by ectonucleotide pyrophosphatase/phosphodiesterase family member 1/3: 114155522, enpp1 (114158838); putative bifunctional nucleoside triphosphate pyrophosphatase / methyltransferase: asmtl (114148578).
Adenosine <=> AMP. ATP + Adenosine <=> ADP + AMP (R00185, EC 2.7.1.20). Catalysed by adenosine kinase: 114138268, 114152210.
Adenosine <=> Adenine. Adenosine + Orthophosphate <=> Adenine + alpha-D-Ribose 1-phosphate (R01561, EC 2.4.2.1). Catalysed by purine-nucleoside phosphorylase: pnp6, pnp4a, pnp4b, pnp5b, pnp5a; purine-nucleoside/S-methyl-5'-thioadenosine phosphorylase / adenosine deaminase: lacc1.
Xanthine => Xanthosine 5'-phosphate. Xanthosine 5'-phosphate + Diphosphate <=> Xanthine + 5-Phospho-alpha-D-ribose 1-diphosphate (R02142, EC 2.4.2.8). Catalysed by hypoxanthine phosphoribosyltransferase: hprt1l, hprt1.
Xanthosine 5'-phosphate => Xanthosine. Xanthosine 5'-phosphate + H2O <=> Xanthosine + Orthophosphate (R02719, EC 3.1.3.5). Catalysed by 5'-nucleotidase: 114134727, nt5c2a, nt5c2b, nt5c2l1, 114151612, nt5m, nt5c1aa, 114158808; 5'-nucleotidase: nt5e.
Xanthosine <=> Xanthine. Xanthosine + Orthophosphate <=> Xanthine + alpha-D-Ribose 1-phosphate (R02297, EC 2.4.2.1). Catalysed by purine-nucleoside phosphorylase: pnp6, pnp4a, pnp4b, pnp5b, pnp5a.
ATP => ADP. ATP + H2O <=> ADP + Orthophosphate (R00086, EC 3.6.1.15, 3.6.1.5, 3.6.1.-). Catalysed by adenosinetriphosphatase: 114150155, 114155122; apyrase: entpd3, entpd1; nucleoside-triphosphatase: ntpcr (114138626).
ATP => AMP. ATP + H2O <=> AMP + Diphosphate (R00087, EC 3.6.1.9). Catalysed by ectonucleotide pyrophosphatase/phosphodiesterase family member 1/3: 114155522, enpp1.
GTP => GDP. GTP + H2O <=> GDP + Orthophosphate (R00335, EC 3.6.1.5). Catalysed by apyrase: entpd3, entpd1.
GTP => GMP. GTP + H2O <=> GMP + Diphosphate (R00426, EC 3.6.1.9). Catalysed by ectonucleotide pyrophosphatase/phosphodiesterase family member 1/3: 114155522, enpp1.
UTP => UDP. UTP + H2O <=> UDP + Orthophosphate (R00159, EC 3.6.1.5). Catalysed by apyrase: entpd3, entpd1.
UTP => UMP. UTP + H2O <=> UMP + Diphosphate (R00662, EC 3.6.1.9, 3.6.1.-). Catalysed by ectonucleotide pyrophosphatase/phosphodiesterase family member 1/3: 114155522, enpp1; putative bifunctional nucleoside triphosphate pyrophosphatase / methyltransferase: asmtl.
CTP => CMP. CTP + H2O <=> CMP + Diphosphate (R00515, EC 3.6.1.9, 3.6.1.-). Catalysed by ectonucleotide pyrophosphatase/phosphodiesterase family member 1/3: 114155522, enpp1; putative bifunctional nucleoside triphosphate pyrophosphatase / methyltransferase: asmtl.
CTP => CDP. CTP + H2O <=> CDP + Orthophosphate (R00569, EC 3.6.1.5). Catalysed by apyrase: entpd3, entpd1.
XTP => Xanthosine 5'-phosphate. XTP + H2O <=> Xanthosine 5'-phosphate + Diphosphate (R02720, EC 3.6.1.66). Catalysed by XTP/dITP diphosphohydrolase: itpa (114150978).
dIDP <=> dITP. ATP + dIDP <=> ADP + dITP (R03530, EC 2.7.4.6). Catalysed by nucleoside-diphosphate kinase: 114150747, nme7, nme6, 114159786, nme3, nme4; adenylate/nucleoside-diphosphate kinase: ak9.
dITP => 2'-Deoxyinosine 5'-phosphate. dITP + H2O <=> 2'-Deoxyinosine 5'-phosphate + Diphosphate (R03531, EC 3.6.1.66). Catalysed by XTP/dITP diphosphohydrolase: itpa.
2'-Deoxyinosine 5'-phosphate => Deoxyinosine. 2'-Deoxyinosine 5'-phosphate + H2O <=> Deoxyinosine + Orthophosphate (R12958, EC 3.1.3.5, 3.1.3.89). Catalysed by 5'-nucleotidase: 114134727, nt5c2a, nt5c2b, nt5c2l1, 114151612, nt5m, nt5c1aa, 114158808; 5'-deoxynucleotidase: hddc2; 5'-nucleotidase: nt5e.
Deoxyinosine <=> Hypoxanthine. Deoxyinosine + Orthophosphate <=> Hypoxanthine + 2-Deoxy-D-ribose 1-phosphate (R02748, EC 2.4.2.1). Catalysed by purine-nucleoside phosphorylase: pnp6, pnp4a, pnp4b, pnp5b, pnp5a.
dIDP => 2'-Deoxyinosine 5'-phosphate. dIDP + H2O <=> 2'-Deoxyinosine 5'-phosphate + Orthophosphate (R10235, EC 3.6.1.64). Catalysed by U8 snoRNA-decapping enzyme: 114148208.
ITP => IDP. ITP + H2O <=> IDP + Orthophosphate (R00719, EC 3.6.1.5). Catalysed by apyrase: entpd3, entpd1.
IDP <=> ITP. ATP + IDP <=> ADP + ITP (R00722, EC 2.7.4.6). Catalysed by nucleoside-diphosphate kinase: 114150747, nme7, nme6, 114159786, nme3, nme4; adenylate/nucleoside-diphosphate kinase: ak9.
IDP => IMP. IDP + H2O <=> IMP + Orthophosphate (R00961, EC 3.6.1.5, 3.6.1.6, 3.6.1.64). Catalysed by apyrase: entpd3, entpd1; ectonucleoside triphosphate diphosphohydrolase 5/6: entpd5a, entpd6, entpd5b; soluble calcium-activated nucleotidase 1: cant1b, cant1a; ectonucleoside triphosphate diphosphohydrolase 4: entpd4; U8 snoRNA-decapping enzyme: 114148208.
dAMP <=> dADP. ATP + dAMP <=> ADP + dADP (R01547, EC 2.7.4.3). Catalysed by adenylate kinase: ak7b, ak8, ak5, ak1, ak4, ak2, 114158376; adenylate kinase: ak6; adenylate/nucleoside-diphosphate kinase: ak9.
dAMP => Deoxyadenosine. dAMP + H2O <=> Deoxyadenosine + Orthophosphate (R02088, EC 3.1.3.5, 3.1.3.89). Catalysed by 5'-nucleotidase: 114134727, nt5c2a, nt5c2b, nt5c2l1, 114151612, nt5m, nt5c1aa, 114158808; 5'-deoxynucleotidase: hddc2; 5'-nucleotidase: nt5e.
Deoxyadenosine => dAMP. ATP + Deoxyadenosine <=> ADP + dAMP (R02089, EC 2.7.1.76). Catalysed by deoxycitidine/deoxyadenosine/deoxyguanosine kinase: dck, 114152520.
Deoxyadenosine => Deoxyinosine. Deoxyadenosine + H2O <=> Deoxyinosine + Ammonia (R02556, EC 3.5.4.4). Catalysed by adenosine deaminase: ada; adenosine deaminase CECR1: 114137187, ada2a.
Deoxyadenosine <=> Adenine. Deoxyadenosine + Orthophosphate <=> Adenine + 2-Deoxy-D-ribose 1-phosphate (R02557, EC 2.4.2.1). Catalysed by purine-nucleoside phosphorylase: pnp6, pnp4a, pnp4b, pnp5b, pnp5a.

The pathway described above: Nucleotide metabolism - Xiphophorus couchianus (Monterrey platyfish)
KEGG pathway xco01232
Class: Pathway map

[Modules complete in this genome]
Adenine ribonucleotide biosynthesis, IMP => ADP,ATP (M00049)
Guanine ribonucleotide biosynthesis, IMP => GDP,GTP (M00050)
Pyrimidine ribonucleotide biosynthesis, UMP => UDP/UTP,CDP/CTP (M00052)
Deoxyribonucleotide biosynthesis, ADP/GDP/CDP/UDP => dATP/dGTP/dCTP/dUTP (M00053)
Pyrimidine deoxyribonucleotide biosynthesis, UDP => dTTP (M00938)
Guanine ribonucleotide degradation, GMP => Urate (M00959)
Adenine ribonucleotide degradation, AMP => Urate (M00958)
